One subsystem of 290052.5 (emmamglass/ProbioticsAndWomensHealth), a genome-scale metabolic model of Acetivibrio ethanolgignens: 25 reactions and 27 genes.
The model file names no subsystems; reactions are grouped by the subsystem or pathway that their identifiers have in BiGG, VMH, KEGG or MetaCyc, so a group may be only a fragment of its pathway.
Gene identifiers with a prefix, such as ndp:E2C04_14660, appear to be sequence matches in KEGG and can belong to other species.

reaction | equation | compartment | EC | gene rule | PMID
Urea-1-carboxylate amidohydrolase | Allophanate + H2O + 3 H+ => 2 CO2 + 2 NH3 | cytosol | 3.5.1.54 | ndp:E2C04_14660 | -
5-Aminopentanoate:lipoate oxidoreductase (cyclizing) | (R)-Lipoic acid + 5-Aminopentanoate <=> D-Proline + Dihydrolipoate | cytosol | 1.21.4.1 | toc:Toce_1679 or cale:FDN13_14100 or toc:Toce_1683 or csci:HDCHBGLK_00542 | -
4-Guanidinobutanamide amidohydrolase | 4-Guanidinobutanamide + H2O => 4-Guanidinobutanoate + NH3 | cytosol | 3.5.1.4 | lagg:B0E33_10030 or vei:Veis_0353 | -
rxn05124 | gamma-L-Glutamylputrescine + H2O + O2 => gamma-glutamyl-gamma-butyraldehyde + H2O2 + NH3 | cytosol | 1.4.3.-, 1.4.3.M3 | btt:HD73_0482 | -
carbamoyl-phosphate:N2-acetyl-L-ornithine carbamoyltransferase | N-Acetylornithine + Carbamoylphosphate => N-Acetyl-L-citrulline + Phosphate + H+ | cytosol | 2.1.3.9 | bpj:B2904_orf2101 | -
Ornithine Decarboxylase | Ornithine + H+ => Putrescine + CO2 | cytosol | 4.1.1.17 | nsh:GXM_10276 | -
Acetyl-Coa:Putrescine N-Acetyltransferase | Acetyl-CoA + Putrescine => N-Acetylputrescine + CoA + H+ | cytosol | 2.3.1.57 | anp:FK178_00910 | -
1-pyrroline-5-carboxylate reductase | L-Proline + NADP <=> 1-Pyrroline-5-carboxylate + NADPH + 2 H+ | cytosol | 1.5.1.2 | rim:ROI_08590 | -
1-pyrroline-5-carboxylate reductase | NAD + L-Proline <=> NADH + 2 H+ + 1-Pyrroline-5-carboxylate | cytosol | 1.5.1.2 | rim:ROI_08590 | -
HPROa | trans-4-Hydroxy-L-proline + NAD <=> 3-Hydroxy-L-1-pyrroline-5-carboxylate + NADH + 2 H+ | cytosol | 1.5.1.2 | rim:ROI_08590 | -
L-hydroxyproline dehydrogenase (NADP) | NADP + trans-4-Hydroxy-L-proline <=> NADPH + 2 H+ + 3-Hydroxy-L-1-pyrroline-5-carboxylate | cytosol | 1.5.1.2 | rim:ROI_08590 | -
ARGDC | L-Arginine + H+ <=> Agmatine + CO2 | cytosol | 4.1.1.19 | anr:Ana3638_05670 | -
Carbamoyl-phosphate:L-ornithine carbamoyltransferase | Ornithine + Carbamoylphosphate => Citrulline + Phosphate + H+ | cytosol | 2.1.3.3 | stq:Spith_0607 or rgn:RGna_12855 or clo:HMPREF0868_0360 | -
Proline Racemase | L-Proline => D-Proline | cytosol | 5.1.1.4 | csci:HDCHBGLK_00545 or hdi:HDIA_0807 | -
Creatinine amidohydrolase | Creatinine + H2O <=> Creatine | cytosol | 3.5.2.10 | crs:FQB35_12790 | -
ATP:creatine N-phosphotransferase | ATP + Creatine <=> Phosphocreatine + ADP + H+ | cytosol | 2.7.3.2 | opr:Ocepr_1794 | -
L-erythro-4-Hydroxyglutamate:2-oxoglutarate aminotransferase | (2S,4R)-2-amino-4-hydroxypentanedioate + 2-Oxoglutarate <=> (2R)-2-hydroxy-4-oxopentanedioate + L-Glutamate | cytosol | 2.6.1.1, 2.6.1.23 | anr:Ana3638_01860 | -
ATP-L-glutamate 5-phosphotransferase | ATP + L-Glutamate <=> L-Glutamyl 5-phosphate + ADP | cytosol | 2.7.2.11 | cpy:Cphy_2603 | -
Glutamate-5-Semialdehyde Dehydrogenase, Glyoxysome | NADPH + H+ + L-Glutamyl 5-phosphate => L-Glutamate5-semialdehyde + NADP + Phosphate | cytosol | 1.2.1.41 | cso:CLS_26300 | -
Amino-Acid N-Acetyltransferase | Acetyl-CoA + L-Glutamate => N-Acetyl-L-glutamate + CoA + H+ | cytosol | 2.3.1.1 | meh:M301_2407 | -
N4-Acetylaminobutanal:NAD+ oxidoreductase | N4-Acetylaminobutanal + H2O + NAD <=> 4-Acetamidobutanoate + NADH + 2 H+ | cytosol | 1.2.1.3 | cct:CC1_31970 | -
4-Aminobutyraldehyde:NAD+ oxidoreductase | 4-Aminobutanal + H2O + NADP <=> GABA + NADPH + 2 H+ | cytosol | 1.2.1.3 | cct:CC1_31970 | -
1-pyrroline dehydrogenase | H2O + NAD + 4-Aminobutanal <=> NADH + 2 H+ + GABA | cytosol | 1.2.1.-, 1.2.1.19, 1.2.1.3 | cct:CC1_31970 | -
ARGININE-DEIMINASE-RXN | H2O + L-Arginine => NH3 + Citrulline | cytosol | 3.5.3.6 | amij:EQM06_05050 | -
Creatinine iminohydrolase | H2O + H+ + Creatinine <=> N-Methylhydantoin + NH3 | cytosol | 3.5.4.1, 3.5.4.21 | loki:Lokiarch_40350 | -

Genes: ndp:E2C04_14660, toc:Toce_1679, cale:FDN13_14100, toc:Toce_1683, csci:HDCHBGLK_00542, lagg:B0E33_10030, vei:Veis_0353, cpy:Cphy_2603, btt:HD73_0482, bpj:B2904_orf2101, nsh:GXM_10276, rim:ROI_08590, meh:M301_2407, anr:Ana3638_05670, stq:Spith_0607, rgn:RGna_12855, clo:HMPREF0868_0360, csci:HDCHBGLK_00545, hdi:HDIA_0807, opr:Ocepr_1794, cso:CLS_26300, crs:FQB35_12790, anr:Ana3638_01860, anp:FK178_00910, cct:CC1_31970, amij:EQM06_05050, loki:Lokiarch_40350

Subsystem: Arginine and proline metabolism